# Cardiolipin Biosynthesis CL(a-13:0/a-21:0/i-12:0/i-20:0) (SMP0044733, PW045637)

Organism: Homo sapiens
Category: Disease

## Description
Cardiolipin (CL) is an important component of the inner mitochondrial membrane where it constitutes about 20% of the total lipid composition. It is essential for the optimal function of numerous enzymes that are involved in mitochondrial energy metabolism. (Wikipedia) Cardiolipin biosynthesis occurs mainly in the mitochondria, but there also exists an alternative synthesis route for CDP-diacylglycerol that takes place in the endoplasmic reticulum. This second route may supplement this pathway. All membrane-localized enzymes are coloured dark green in the image. First, dihydroxyacetone phosphate (or glycerone phosphate) from glycolysis is used by the cytosolic enzyme glycerol-3-phosphate dehydrogenase [NAD(+)] to synthesize sn-glycerol 3-phosphate. Second, the mitochondrial outer membrane enzyme glycerol-3-phosphate acyltransferase esterifies an acyl-group to the sn-1 position of sn-glycerol 3-phosphate to form 1-acyl-sn-glycerol 3-phosphate (lysophosphatidic acid or LPA). Third, the enzyme 1-acyl-sn-glycerol-3-phosphate acyltransferase converts LPA into phosphatidic acid (PA or 1,2-diacyl-sn-glycerol 3-phosphate) by esterifying an acyl-group to the sn-2 position of the glycerol backbone. PA is then transferred to the inner mitochondrial membrane to continue cardiolipin synthesis. Fourth, magnesium-dependent phosphatidate cytidylyltransferase catalyzes the conversion of PA into CDP-diacylglycerol. Fifth, CDP-diacylglycerol--glycerol-3-phosphate 3-phosphatidyltransferase synthesizes phosphatidylglycerophosphate (PGP). Sixth, phosphatidylglycerophosphatase and protein-tyrosine phosphatase dephosphorylates PGP to form phosphatidylglycerol (PG). Last, cardiolipin synthase catalyzes the synthesis of cardiolipin by transferring a phosphatidyl group from a second CDP-diacylglycerol to PG. It requires a divalent metal cation cofactor. Newly synthesized cardiolipins undergo remodeling, a process carried out by the enzyme tafazzin. A mutated tafazzin gene disrupts this post-synthetic remodeling and causes Barth syndrome (BTHS), an X-linked human disease (PMID: 16973164). BTHS patients seem to lack acyl specificity and consequently, many potential cardiolipin species can exist (PMID: 16226238).

## Reactions and transport
1. NADH + Dihydroxyacetone phosphate + Hydrogen Ion => NAD + Glycerol 3-phosphate; enzyme: Glycerol-3-phosphate dehydrogenase [NAD(+)], cytoplasmic (GPD1)
2. Anteisotridecanoyl-CoA + Glycerol 3-phosphate => Coenzyme A + LPA(a-13:0/0:0); enzyme: Glycerol-3-phosphate acyltransferase 1, mitochondrial (GPAM)
3. Anteisoheneicosanoyl-CoA + LPA(a-13:0/0:0) => Coenzyme A + PA(a-13:0/a-21:0); enzyme: 1-acyl-sn-glycerol-3-phosphate acyltransferase epsilon (AGPAT5)
4. Cytidine triphosphate + PA(a-13:0/a-21:0) => CDP-DG(a-13:0/a-21:0) + Pyrophosphate; enzyme: Phosphatidate cytidylyltransferase 2 (CDS2); EC 2.7.7.41
5. CDP-DG(a-13:0/a-21:0) + Glycerol 3-phosphate => Cytidine monophosphate + PGP(a-13:0/a-21:0); enzyme: CDP-diacylglycerol--glycerol-3-phosphate 3-phosphatidyltransferase, mitochondrial (PGS1); EC 2.7.8.5
6. PGP(a-13:0/a-21:0) + Water => PG(a-13:0/a-21:0) + Phosphate; enzyme: Phosphatidylglycerophosphatase and protein-tyrosine phosphatase 1 (PTPMT1)
7. PG(a-13:0/a-21:0) + CDP-DG(i-12:0/i-20:0) => CL(a-13:0/a-21:0/i-12:0/i-20:0) + Cytidine monophosphate; enzyme: Cardiolipin synthase (CRLS1)

## Linked pathways
Glycolysis via Dihydroxyacetone phosphate

## Proteins
Phosphatidate cytidylyltransferase 2 (CDS2, O95674); Cardiolipin synthase (CRLS1, Q9UJA2); CDP-diacylglycerol--glycerol-3-phosphate 3-phosphatidyltransferase, mitochondrial (PGS1, Q32NB8); Glycerol-3-phosphate acyltransferase 1, mitochondrial (GPAM, Q9HCL2); Glycerol-3-phosphate dehydrogenase [NAD(+)], cytoplasmic (GPD1, P21695); Phosphatidylglycerophosphatase and protein-tyrosine phosphatase 1 (PTPMT1, Q8WUK0); 1-acyl-sn-glycerol-3-phosphate acyltransferase epsilon (AGPAT5, Q9NUQ2)

## Metabolites
Anteisoheneicosanoyl-CoA; Anteisotridecanoyl-CoA; CDP-DG(a-13:0/a-21:0); CDP-DG(i-12:0/i-20:0); CL(a-13:0/a-21:0/i-12:0/i-20:0); Coenzyme A; Cytidine monophosphate; Cytidine triphosphate; Dihydroxyacetone phosphate; Glycerol 3-phosphate; Hydrogen Ion; LPA(a-13:0/0:0); NAD; NADH; PA(a-13:0/a-21:0); PG(a-13:0/a-21:0); PGP(a-13:0/a-21:0); Phosphate; Pyrophosphate; Water

## References
PMID 16678169, PMID 21173190, PMID 22409430, PMID 18238778, PMID 16460752, PMID 24549054, PMID 7772607, PMID 14702039, PMID 17974005